Transport in [Ruminococcaceae] bacterium CIM:MAG 1170 1 (metagenomic species pangenome msp_0729)
Subsystem of Gut microbiome atlas model msp_0729, a genome-scale metabolic model of [Ruminococcaceae] bacterium CIM:MAG 1170 1 (metagenomic species pangenome msp_0729). It holds 148 reactions.
The model file names no subsystems; reactions are grouped by the subsystem or pathway that their identifiers have in BiGG, VMH, KEGG or MetaCyc, so a group may be only a fragment of its pathway.

- Cl- [boundary] ⇌ Cl- [cytosol]. t_Cl, no gene assigned.
- Sulfate [boundary] ⇌ Sulfate [cytosol]. t_Sulfate, no gene assigned.
- Cu2+ [boundary] ⇌ Cu2+ [cytosol]. t_Cu2+, no gene assigned.
- Mg [boundary] ⇌ Mg [cytosol]. t_Mg, no gene assigned.
- Ca2+ [boundary] ⇌ Ca2+ [cytosol]. t_Ca2+, no gene assigned.
- NH3 [boundary] ⇌ NH3 [cytosol]. t_NH3, no gene assigned.
- H2O [boundary] ⇌ H2O [cytosol]. t_H2O, no gene assigned.
- Biomass [boundary] ⇌ Biomass [cytosol]. t_Biomass, no gene assigned.
- Ethanol [boundary] ⇌ Ethanol [cytosol]. t_Ethanol, no gene assigned.
- Formate [boundary] ⇌ Formate [cytosol]. t_Formate, no gene assigned.
- H2 [boundary] ⇌ H2 [cytosol]. t_H2, no gene assigned.
- L-Lactate [boundary] ⇌ L-Lactate [cytosol]. t_L-Lactate, no gene assigned.
- Nitrite [boundary] ⇌ Nitrite [cytosol]. t_Nitrite, no gene assigned.
- Phosphate [boundary] ⇌ Phosphate [cytosol]. t_Phosphate, no gene assigned.
- Propionate [boundary] ⇌ Propionate [cytosol]. t_Propionate, no gene assigned.
- O2 [boundary] ⇌ O2 [cytosol]. t_O2, no gene assigned.
- D-Glucose [boundary] ⇌ D-Glucose [cytosol]. t_D-Glucose, no gene assigned.
- CO2 [boundary] ⇌ CO2 [cytosol]. t_CO2, no gene assigned.
- Acetate [boundary] ⇌ Acetate [cytosol]. t_Acetate, no gene assigned.
- Succinate [boundary] ⇌ Succinate [cytosol]. t_Succinate, no gene assigned.
- (S,S)-2,3-Butanediol [boundary] ⇌ (S,S)-2,3-Butanediol [cytosol]. t_(S,S)-2,3-Butanediol, no gene assigned.
- BDOH [boundary] ⇌ BDOH [cytosol]. t_BDOH, no gene assigned.
- H2S [boundary] ⇌ H2S [cytosol]. t_H2S, no gene assigned.
- Fe2+ [boundary] ⇌ Fe2+ [cytosol]. t_Fe2, no gene assigned.
- fe3 [boundary] ⇌ fe3 [cytosol]. t_fe3, no gene assigned.
- Acetaldehyde [boundary] ⇌ Acetaldehyde [cytosol]. t_Acetaldehyde, no gene assigned.
- Adenosine [boundary] ⇌ Adenosine [cytosol]. t_Adenosine, no gene assigned.
- AMP [boundary] ⇌ AMP [cytosol]. t_AMP, no gene assigned.
- Amylotriose [boundary] ⇌ Amylotriose [cytosol]. t_Amylotriose, no gene assigned.
- BIOT [boundary] ⇌ BIOT [cytosol]. t_BIOT, no gene assigned.
- Choline [boundary] ⇌ Choline [cytosol]. t_Choline, no gene assigned.
- Cytidine [boundary] ⇌ Cytidine [cytosol]. t_Cytidine, no gene assigned.
- Cytosine [boundary] ⇌ Cytosine [cytosol]. t_Cytosine, no gene assigned.
- D-Alanine [boundary] ⇌ D-Alanine [cytosol]. t_DAlanine, no gene assigned.
- Deoxyadenosine [boundary] ⇌ Deoxyadenosine [cytosol]. t_Deoxyadenosine, no gene assigned.
- Deoxycytidine [boundary] ⇌ Deoxycytidine [cytosol]. t_Deoxycytidine, no gene assigned.
- Deoxyguanosine [boundary] ⇌ Deoxyguanosine [cytosol]. t_Deoxyguanosine, no gene assigned.
- Deoxyinosine [boundary] ⇌ Deoxyinosine [cytosol]. t_Deoxyinosine, no gene assigned.
- Deoxyuridine [boundary] ⇌ Deoxyuridine [cytosol]. t_Deoxyuridine, no gene assigned.
- D-Ribose [boundary] ⇌ D-Ribose [cytosol]. t_DRibose, no gene assigned.
- D-Serine [boundary] ⇌ D-Serine [cytosol]. t_DSerine, no gene assigned.
- Glycerol [boundary] ⇌ Glycerol [cytosol]. t_Glycerol, no gene assigned.
- GSH [boundary] ⇌ GSH [cytosol]. t_GSH, no gene assigned.
- Guanine [boundary] ⇌ Guanine [cytosol]. t_Guanine, no gene assigned.
- H2S2O3 [boundary] ⇌ H2S2O3 [cytosol]. t_H2S2O3, no gene assigned.
- Heme [boundary] ⇌ Heme [cytosol]. t_Heme, no gene assigned.
- Homocysteine [boundary] ⇌ Homocysteine [cytosol]. t_Homocysteine, no gene assigned.
- HYXN [boundary] ⇌ HYXN [cytosol]. t_HYXN, no gene assigned.
- Inosine [boundary] ⇌ Inosine [cytosol]. t_Inosine, no gene assigned.
- LACT [boundary] ⇌ LACT [cytosol]. t_LACT, no gene assigned.
- L-Alanine [boundary] ⇌ L-Alanine [cytosol]. t_LAlanine, no gene assigned.
- L-Arabinose [boundary] ⇌ L-Arabinose [cytosol]. t_LArabinose, no gene assigned.
- L-Arginine [boundary] ⇌ L-Arginine [cytosol]. t_LArginine, no gene assigned.
- L-Asparagine [boundary] ⇌ L-Asparagine [cytosol]. t_LAsparagine, no gene assigned.
- L-Aspartate [boundary] ⇌ L-Aspartate [cytosol]. t_LAspartate, no gene assigned.
- L-Cysteine [boundary] ⇌ L-Cysteine [cytosol]. t_LCysteine, no gene assigned.
- L-Glutamate [boundary] ⇌ L-Glutamate [cytosol]. t_LGlutamate, no gene assigned.
- L-Glutamine [boundary] ⇌ L-Glutamine [cytosol]. t_LGlutamine, no gene assigned.
- L-Histidine [boundary] ⇌ L-Histidine [cytosol]. t_LHistidine, no gene assigned.
- L-Inositol [boundary] ⇌ L-Inositol [cytosol]. t_LInositol, no gene assigned.
- L-Isoleucine [boundary] ⇌ L-Isoleucine [cytosol]. t_LIsoleucine, no gene assigned.
- L-Leucine [boundary] ⇌ L-Leucine [cytosol]. t_LLeucine, no gene assigned.
- L-Lysine [boundary] ⇌ L-Lysine [cytosol]. t_LLysine, no gene assigned.
- L-Methionine [boundary] ⇌ L-Methionine [cytosol]. t_LMethionine, no gene assigned.
- L-Phenylalanine [boundary] ⇌ L-Phenylalanine [cytosol]. t_LPhenylalanine, no gene assigned.
- L-Threonine [boundary] ⇌ L-Threonine [cytosol]. t_LThreonine, no gene assigned.
- L-Tryptophan [boundary] ⇌ L-Tryptophan [cytosol]. t_LTryptophan, no gene assigned.
- L-Tyrosine [boundary] ⇌ L-Tyrosine [cytosol]. t_LTyrosine, no gene assigned.
- L-Valine [boundary] ⇌ L-Valine [cytosol]. t_LValine, no gene assigned.
- Maltose [boundary] ⇌ Maltose [cytosol]. t_Maltose, no gene assigned.
- Niacin [boundary] ⇌ Niacin [cytosol]. t_Niacin, no gene assigned.
- Ornithine [boundary] ⇌ Ornithine [cytosol]. t_Ornithine, no gene assigned.
- PPi [boundary] ⇌ PPi [cytosol]. t_PPi, no gene assigned.
- Pyridoxol [boundary] ⇌ Pyridoxol [cytosol]. t_Pyridoxol, no gene assigned.
- XAN [boundary] ⇌ XAN [cytosol]. t_XAN, no gene assigned.
- 5'-Deoxyadenosine [boundary] ⇌ 5'-Deoxyadenosine [cytosol]. t_5Deoxyadenosine, no gene assigned.
- Acetoacetate [boundary] ⇌ Acetoacetate [cytosol]. t_Acetoacetate, no gene assigned.
- Citrate [boundary] ⇌ Citrate [cytosol]. t_Citrate, no gene assigned.
- Cys-Gly [boundary] ⇌ Cys-Gly [cytosol]. t_CysGly, no gene assigned.
- Glycine [boundary] ⇌ Glycine [cytosol]. t_Glycine, no gene assigned.
- Glycolaldehyde [boundary] ⇌ Glycolaldehyde [cytosol]. t_Glycolaldehyde, no gene assigned.
- L-Proline [boundary] ⇌ L-Proline [cytosol]. t_LProline, no gene assigned.
- Maltohexaose [boundary] ⇌ Maltohexaose [cytosol]. t_Maltohexaose, no gene assigned.
- Methanol [boundary] ⇌ Methanol [cytosol]. t_Methanol, no gene assigned.
- N-Acetyl-D-glucosamine [boundary] ⇌ N-Acetyl-D-glucosamine [cytosol]. t_NAcetylDglucosamine, no gene assigned.
- PM [boundary] ⇌ PM [cytosol]. t_PM, no gene assigned.
- Putrescine [boundary] ⇌ Putrescine [cytosol]. t_Putrescine, no gene assigned.
- Pyridoxal [boundary] ⇌ Pyridoxal [cytosol]. t_Pyridoxal, no gene assigned.
- Riboflavin [boundary] ⇌ Riboflavin [cytosol]. t_Riboflavin, no gene assigned.
- Sorbitol [boundary] ⇌ Sorbitol [cytosol]. t_Sorbitol, no gene assigned.
- Spermidine [boundary] ⇌ Spermidine [cytosol]. t_Spermidine, no gene assigned.
- Sucrose [boundary] ⇌ Sucrose [cytosol]. t_Sucrose, no gene assigned.
- Taurine [boundary] ⇌ Taurine [cytosol]. t_Taurine, no gene assigned.
- Thiamin [boundary] ⇌ Thiamin [cytosol]. t_Thiamin, no gene assigned.
- Thyminose [boundary] ⇌ Thyminose [cytosol]. t_Thyminose, no gene assigned.
- Uracil [boundary] ⇌ Uracil [cytosol]. t_Uracil, no gene assigned.
- Uridine [boundary] ⇌ Uridine [cytosol]. t_Uridine, no gene assigned.
- Mn2+ [boundary] ⇌ Mn2+ [cytosol]. t_Mn2+, no gene assigned.
- Fumarate [boundary] ⇌ Fumarate [cytosol]. t_Fumarate, no gene assigned.
- Adenine [boundary] ⇌ Adenine [cytosol]. t_Adenine, no gene assigned.
- Nicotinamide [boundary] ⇌ Nicotinamide [cytosol]. t_Nicotinamide, no gene assigned.
- 4-Hydroxybenzoate [boundary] ⇌ 4-Hydroxybenzoate [cytosol]. t_4-Hydroxybenzoate, no gene assigned.
- Co2+ [boundary] ⇌ Co2+ [cytosol]. t_Co2+, no gene assigned.
- D-Glutamate [boundary] ⇌ D-Glutamate [cytosol]. t_D-Glutamate, no gene assigned.
- Nitrate [boundary] ⇌ Nitrate [cytosol]. t_Nitrate, no gene assigned.
- Chorismate [boundary] ⇌ Chorismate [cytosol]. t_Chorismate, no gene assigned.
- Folate [boundary] ⇌ Folate [cytosol]. t_Folate, no gene assigned.
- N-Acetyl-D-mannosamine [boundary] ⇌ N-Acetyl-D-mannosamine [cytosol]. t_N-Acetyl-D-mannosamine, no gene assigned.
- Siroheme [boundary] ⇌ Siroheme [cytosol]. t_Siroheme, no gene assigned.
- Menaquinone 7 [boundary] ⇌ Menaquinone 7 [cytosol]. t_Menaquinone 7, no gene assigned.
- NADH [cytosol] + 5 H+ [cytosol] + Menaquinone 7 [cytosol] → NAD [cytosol] + mql7 [cytosol] + 4 H+ [extracellularC]. NADH dehydrogenase (menaquinone-7 & 4 protons) (EC 1.6.5.3), no gene assigned.
- NADH [cytosol] + 3 H+ [cytosol] + Menaquinone 7 [cytosol] → NAD [cytosol] + mql7 [cytosol] + 2 H+ [extracellularC]. NADH dehydrogenase (Menaquinone 7 & 2 protons), no gene assigned.
- 2-Demethylmenaquinone 8 [boundary] ⇌ 2-Demethylmenaquinone 8 [cytosol]. t_2-Demethylmenaquinone 8, no gene assigned.
- NADH [cytosol] + 2-Demethylmenaquinone 8 [cytosol] + H+ [extracellularC] → NAD [cytosol] + 2-Demethylmenaquinol 8 [cytosol]. NADH dehydrogenase (demethylmenaquinone-8 & 3 protons) (periplasm) (EC 1.6.5.3), no gene assigned.
- NADH [cytosol] + 3.8 H+ [cytosol] + 2-Demethylmenaquinone 8 [cytosol] → NAD [cytosol] + 2-Demethylmenaquinol 8 [cytosol] + 2.8 H+ [extracellularC]. NADH dehydrogenase (demethylmenaquinone-8 & 2.8 protons) (EC 1.6.5.3), no gene assigned.
- Menaquinone 8 [boundary] ⇌ Menaquinone 8 [cytosol]. t_Menaquinone 8, no gene assigned.
- NADH [cytosol] + 4 H+ [cytosol] + Menaquinone 8 [cytosol] → NAD [cytosol] + Menaquinol 8 [cytosol] + 3 H+ [extracellularC]. NADH dehydrogenase (menaquinone-8 & 3 protons) (periplasm) (EC 1.6.5.3), no gene assigned.
- NADH [cytosol] + 3 H+ [cytosol] + Menaquinone 8 [cytosol] → NAD [cytosol] + Menaquinol 8 [cytosol] + 2 H+ [extracellularC]. NADH dehydrogenase (menaquinone-8 & 2 protons) (EC 1.6.5.3), no gene assigned.
- Ubiquinone-8 [boundary] ⇌ Ubiquinone-8 [cytosol]. t_Ubiquinone-8, no gene assigned.
- 2-Oxobutyrate [boundary] ⇌ 2-Oxobutyrate [cytosol]. t_2-Oxobutyrate, no gene assigned.
- 3MOP [boundary] ⇌ 3MOP [cytosol]. t_3MOP, no gene assigned.
- Neu5Ac [boundary] ⇌ Neu5Ac [cytosol]. t_Neu5Ac, no gene assigned.
- Glycerol-3-phosphate [boundary] ⇌ Glycerol-3-phosphate [cytosol]. t_Glycerol-3-phosphate, no gene assigned.
- H+ [boundary] ⇌ H+ [cytosol]. t_H+, no gene assigned.
- Nicotinamide ribonucleotide [boundary] ⇌ Nicotinamide ribonucleotide [cytosol]. t_Nicotinamide ribonucleotide, no gene assigned.
- PAN [boundary] ⇌ PAN [cytosol]. t_PAN, no gene assigned.
- Pyridoxal phosphate [boundary] ⇌ Pyridoxal phosphate [cytosol]. t_Pyridoxal phosphate, no gene assigned.
- Zn2+ [boundary] ⇌ Zn2+ [cytosol]. t_Zn2+, no gene assigned.
- 1,2-Diacyl-sn-glycerol dioctadecanoyl [boundary] ⇌ 1,2-Diacyl-sn-glycerol dioctadecanoyl [cytosol]. t_1,2-Diacyl-sn-glycerol dioctadecanoyl, no gene assigned.
- meso-2,6-Diaminopimelate [boundary] ⇌ meso-2,6-Diaminopimelate [cytosol]. t_meso-2,6-Diaminopimelate, no gene assigned.
- L-Serine [boundary] ⇌ L-Serine [cytosol]. t_L-Serine, no gene assigned.
- D-Fructose [boundary] ⇌ D-Fructose [cytosol]. t_D-Fructose, no gene assigned.
- D-Mannose [boundary] ⇌ D-Mannose [cytosol]. t_D-Mannose, no gene assigned.
- beta D-Galactose [boundary] ⇌ beta D-Galactose [cytosol]. t_beta D-Galactose, no gene assigned.
- L-Fucose [boundary] ⇌ L-Fucose [cytosol]. t_L-Fucose, no gene assigned.
- Arabinan [boundary] ⇌ Arabinan [cytosol]. t_Arabinan, no gene assigned.
- Starch [boundary] ⇌ Starch [cytosol]. t_Starch, no gene assigned.
- octanoate [boundary] ⇌ octanoate [cytosol]. t_octanoate, no gene assigned.
- Amylose [boundary] ⇌ Amylose [cytosol]. t_Amylose, no gene assigned.
- Isovaleric acid [boundary] ⇌ Isovaleric acid [cytosol]. t_Isovaleric_acid, no gene assigned.
- H2O2 [boundary] ⇌ H2O2 [cytosol]. t_H2O2, no gene assigned.
- NO [boundary] ⇌ NO [cytosol]. t_Nitric_oxide, no gene assigned.
- NADH [cytosol] + 4 H+ [cytosol] + Ubiquinone-8 [cytosol] → NAD [cytosol] + Ubiquinol-8 [cytosol] + 3 H+ [extracellularC]. NADH dehydrogenase (ubiquinone-8 & 3 protons) (periplasm) (EC 1.6.5.3), no gene assigned.
- QH2 [cytosol] → Q [cytosol] + 2 H+ [extracellularC]. NADH:ubiquinone oxidoreductase (EC 1.6.5.3, 1.6.99.3), no gene assigned.
- NADH [cytosol] + 5 H+ [cytosol] + Ubiquinone-8 [cytosol] → NAD [cytosol] + Ubiquinol-8 [cytosol] + 4 H+ [extracellularC]. NADH dehydrogenase (ubiquinone-8 & 4 protons) (EC 1.6.5.3), no gene assigned.
- NADH [cytosol] + 5 H+ [cytosol] + methylmenaquinone 7 [cytosol] → NAD [cytosol] + methymenaquinol 7 [cytosol] + 4 H+ [extracellularC]. NADH dehydrogenase (methylmenaquinone-7 & 4 protons) (EC 1.6.5.3), no gene assigned.
- NADH [cytosol] + 4.5 H+ [cytosol] + Ubiquinone-8 [cytosol] → NAD [cytosol] + Ubiquinol-8 [cytosol] + 3.5 H+ [extracellularC]. NADH dehydrogenase (ubiquinone-8 & 3.5 protons) (EC 1.6.5.3), no gene assigned.
- Sulfite [boundary] ⇌ Sulfite [cytosol]. t_Sulfite, no gene assigned.